SRR22360836_bin.1 (ParkinsonLab/Chicken_microbiome): PEPTIDOGLYCANSYN-PWY2
Organism: an organism or community that the file does not name
14 reactions and 11 genes.

1. glutamate racemase (rxn00193_c0), EC 5.1.1.3
   L-Glutamate <-> D-Glutamate  (cytosol)
   Genes: k141_100109_8862_8116
   KEGG R00260; MetaNetX MNXR100288

2. UDP-N-acetylmuramoyl-L-alanine:D-glutamate ligase(ADP-forming) (rxn02008_c0), EC 6.3.2.9
   ATP + D-Glutamate + UDP-N-acetylmuramoyl-L-alanine -> Phosphate + H+ + ADP + UDP-N-acetylmuramoyl-L-alanyl-D-glutamate  (cytosol)
   Genes: k141_26928_2696_1305
   KEGG R02783; MetaNetX MNXR105038

3. UDP-N-acetylmuramoyl-L-alanyl-D-glutamate:(L)-meso-2,6-diaminoheptanedioate gamma-ligase (ADP-forming) (rxn02011_c0), EC 6.3.2.13
   ATP + meso-2,6-Diaminopimelate + UDP-N-acetylmuramoyl-L-alanyl-D-glutamate -> Phosphate + H+ + ADP + UDP-N-acetylmuramoyl-L-alanyl-D-gamma-glutamyl-meso-2-6-diaminopimelate  (cytosol)
   Genes: k141_21334_6265_4796 or k141_40387_11208_12662
   KEGG R02788; MetaNetX MNXR107722

4. UDP-N-acetylmuramoyl-L-alanyl-D-glutamyl-meso-2,6-diaminoheptanedioate:D-alanyl-D-alanine ligase(ADP-forming) (rxn03164_c0), EC 6.3.2.10
   ATP + Ala-Ala + UDP-N-acetylmuramoyl-L-alanyl-D-gamma-glutamyl-meso-2-6-diaminopimelate -> Phosphate + H+ + ADP + UDP-N-acetylmuramoyl-L-alanyl-D-glutamyl-6-carboxy-L-lysyl-D-alanyl- D-alanine  (cytosol)
   KEGG R04617; MetaNetX MNXR109004

5. UDP-N-acetylmuramoyl-L-alanyl-gamma-D-glutamyl-meso-2,6-diaminopimeloyl-D-alanyl-D-alanine:undecaprenyl-phosphate phospho-N-acetylmuramoyl-pentapeptide-transferase (rxn03904_c0), EC 2.7.8.13
   UDP-N-acetylmuramoyl-L-alanyl-D-glutamyl-6-carboxy-L-lysyl-D-alanyl- D-alanine + Undecaprenylphosphate <-> Undecaprenyl-diphospho-N-acetylmuramoyl-L-alanyl-D-glutamyl-meso-2-6-diaminopimeloyl-D-alanyl-D-alanine + UMP  (cytosol)
   Genes: k141_40387_12719_13645

6. UDPMurAc(oyl-L-Ala-D-gamma-Glu-L-Lys-D-Ala-D-Ala):undecaprenyl-phosphate phospho-N-acetylmuramoyl-pentapeptide-transferase (rxn03903_c0), EC 2.7.8.13
   Undecaprenylphosphate + UDPMurAc(oyl-L-Ala-D-gamma-Glu-L-Lys-D-Ala-D-Ala) <-> UMP + MurAc(oyl-L-Ala-D-gamma-Glu-L-Lys-D-Ala-D-Ala)-diphospho- undecaprenol  (cytosol)
   Genes: k141_40387_12719_13645

7. UDP-N-acetyl-D-glucosamine:N-acetyl-alpha-D-muramyl(oyl-L-Ala-gamma-D-Glu-L-Lys-D-Ala-D-Ala)-diphosphoundecaprenol 4-beta-N-acetylglucosaminlytransferase (rxn03933_c0), EC 2.4.1.227
   UDP-N-acetylglucosamine + MurAc(oyl-L-Ala-D-gamma-Glu-L-Lys-D-Ala-D-Ala)-diphospho- undecaprenol <-> UDP + Undecaprenyl-diphospho-N-acetylmuramoyl-(N-acetylglucosamine)-L-alanyl-gamma-D-glutamyl-L-lysyl-D-alanyl-D-alanine  (cytosol)
   Genes: k141_40387_15430_16548
   KEGG R05662, R06173; MetaNetX MNXR105036

8. UDP-N-acetyl-D-glucosamine:undecaprenyl-diphospho-N-acetylmuramoyl-L-alanyl-gamma-D-glutamyl-meso-2,6-diaminopimeloyl-D-alanyl-D-alanine 4-beta-N-acetylglucosaminlytransferase (rxn03408_c0), EC 2.4.1.227
   UDP-N-acetylglucosamine + Undecaprenyl-diphospho-N-acetylmuramoyl-L-alanyl-D-glutamyl-meso-2-6-diaminopimeloyl-D-alanyl-D-alanine <-> UDP + Undecaprenyl-diphospho-N-acetylmuramoyl--N-acetylglucosamine-L-ala-D-glu-meso-2-6-diaminopimeloyl-D-ala-D-ala  (cytosol)
   Genes: k141_40387_15430_16548

9. Phosphoenolpyruvate:UDP-N-acetyl-D-glucosamine 1-carboxyvinyl-transferase (rxn00461_c0), EC 2.5.1.7
   UDP-N-acetylglucosamine + Phosphoenolpyruvate -> Phosphate + UDP-N-acetylglucosamine enolpyruvate  (cytosol)
   Genes: k141_52005_7882_9129 or k141_82855_1533_292
   KEGG R00660; MetaNetX MNXR105032

10. UDP-N-acetylmuramate:NADP+ oxidoreductase (rxn02284_c0), EC 1.3.1.98, 1.1.1.158
   H+ + NADH + UDP-N-acetylglucosamine enolpyruvate -> NAD + UDP-MurNAc  (cytosol)
   Genes: k141_109975_4848_3964
   MetaNetX MNXR108012

11. UDP-N-acetylmuramate:L-alanine ligase (ADP-forming) (rxn02286_c0), EC 6.3.2.8
   ATP + L-Alanine + UDP-MurNAc -> Phosphate + H+ + ADP + UDP-N-acetylmuramoyl-L-alanine  (cytosol)
   Genes: k141_52671_3445_2078
   MetaNetX MNXR105039

12. UDP-N-acetylmuramate:NADP+ oxidoreductase (rxn02285_c0), EC 1.3.1.98, 1.1.1.158
   H+ + NADPH + UDP-N-acetylglucosamine enolpyruvate -> NADP + UDP-MurNAc  (cytosol)
   Genes: k141_109975_4848_3964
   MetaNetX MNXR105041

13. D-AlanineD-Alanine ligase (ADP-forming) (rxn00851_c0), EC 6.3.2.4
   ATP + 2 D-Alanine -> Phosphate + H+ + ADP + Ala-Ala  (cytosol)
   Genes: k141_105302_8602_7586
   KEGG R01150; MetaNetX MNXR95678

14. UDP-N-acetylmuramoyl-L-alanyl-D-glutamyl-L-lysine:alanyl-D-alanine ligase (ADP-forming) (rxn03140_c0), EC 6.3.2.10
   ATP + Ala-Ala + UDP-N-acetylmuramoyl-L-alanyl-D-glutamyl-L-lysine -> Phosphate + H+ + ADP + UDP-N-acetylmuramoyl-L-alanyl-D-glutamyl-L-lysyl-D-alanyl-D-alanine  (cytosol)